One subsystem of 2702.424 (emmamglass/bacterialvaginosis_interactions), a genome-scale metabolic model of Gardnerella vaginalis: 3 reactions and 3 genes.
The model file names no subsystems; reactions are grouped by the subsystem or pathway that their identifiers have in BiGG, VMH, KEGG or MetaCyc, so a group may be only a fragment of its pathway.
Gene identifiers with a prefix, such as gva:HMPREF0424_1311, appear to be sequence matches in KEGG and can belong to other species.

- L-Valine + Pyruvate <-> 3-Methyl-2-oxobutanoate + L-Alanine in the cytosol. Valine--Pyruvate Aminotransferase (EC 2.6.1.66), encoded by gva:HMPREF0424_1311 or gva:HMPREF0424_0819.
- Pyruvate + H+ + 2-Oxobutyrate <-> CO2 + 2-Aceto-2-hydroxybutanoate in the cytosol. Acetolactate Synthase (EC 2.2.1.6), encoded by gva:HMPREF0424_1043.
- 2 Pyruvate + H+ -> CO2 + (2S)-2-hydroxy-2-methyl-3-oxobutanoate in the cytosol. (S)-2-acetolactate pyruvate-lyase (carboxylating) (EC 2.2.1.6, 4.1.3.18), encoded by gva:HMPREF0424_1043.

Subsystem: Valine, leucine and isoleucine biosynthesis